Ubiquinone synthesis in Homo sapiens
Subsystem of blankName (saracardoso/Metabolic_Models), a genome-scale metabolic model of Homo sapiens. It holds 10 reactions and 3 genes.

- 4-hydroxyphenylpyruvate + H+ + NADH -> NAD+ + 4-hydroxyphenyllactate in the mitochondria. 3- (4-Hydroxyphenyl-)Lactate Formation, no gene assigned. PMID 11583838, 12232327.
- 4-hydroxyphenyllactate -> H2O + 4-coumarate in the mitochondria. 4-Hydroxycinnamate Formation, no gene assigned. PMID 11583838, 12232327.
- ATP + CoA + 4-coumarate -> AMP + PPi + 4-coumaroyl-CoA in the mitochondria. P-Coumaroyl Coenzyme A Formation (EC 6.2.1.12), no gene assigned. PMID 11583838, 12232327.
- CoA + H2O + NAD+ + 4-coumaroyl-CoA -> acetyl-CoA + H+ + NADH + 4-hydroxybenzoyl-CoA in the mitochondria. 4-Hydroxybenzoyl Coenzyme A Formation, no gene assigned. PMID 11583838, 12232327.
- H2O + 4-hydroxybenzoyl-CoA -> 4-hydroxybenzoate + CoA + H+ in the mitochondria. 4-Hydroxybenzoate Formation, no gene assigned. PMID 11583838, 12232327.
- 3-decaprenyl-4-hydroxybenzoate + H+ + NADH + O2 -> 3,4-dihydroxy-5-all-trans-decaprenylbenzoate + H2O + NAD+ in the mitochondria. Hydroxylation of 3-Decaprenyl-4-Hydroxybenzoate (NADH), no gene assigned. PMID 11051212.
- 2-methoxy-6-(all-trans-decaprenyl)phenol + O2 -> H2O + 2-Decaprenyl-6-Methoxy-1,4-Benzoquinone in the mitochondria. Ubiquinone Biosynthesis Monooxgenase Coq6, encoded by COQ6. PMID 11051212, 1965190, 7380842.
- SAM + 2-Decaprenyl-6-Methoxy-1,4-Benzoquinone -> H+ + SAH + 2-Decaprenyl-6-Methoxy-3-Methyl-1,4-Benzoquinone in the mitochondria. Ubiquinone Biosynthesis Methyltransferase Coq5, no gene assigned. PMID 10777520, 1965190, 7380842.
- H+ + NADPH + O2 + 2-Decaprenyl-6-Methoxy-3-Methyl-1,4-Benzoquinone -> H2O + NADP+ + 2-Decaprenyl-5-Hydroxy-6-Methoxy-3-Methyl-1,4-Benzoquinone in the mitochondria. Ubiquinone Biosynthesis Coq7 (EC 3.1.1.1), encoded by COQ7. PMID 11051212, 1965190, 7380842.
- SAM + 2-Decaprenyl-5-Hydroxy-6-Methoxy-3-Methyl-1,4-Benzoquinone -> H+ + SAH + ubiquinone in the mitochondria. Methyltransferase Coq3, encoded by COQ3. PMID 10777520, 11051212, 1965190, 7380842.

Genes: COQ3, COQ6, COQ7